One subsystem of AGORA2 Escherichia coli EC4437, a genome-scale metabolic model of Escherichia coli EC4437, version 2.01: 24 reactions and 21 genes.

reaction | equation | compartment | EC | gene rule | PMID
S-Adenosyl-L-methionine:zymosterol C-methyltransferase | S-Adenosyl-L-methionine + zymosterol <=> S-Adenosyl-L-homocysteine + Fecosterol + proton | cytosol | - | WP_000816232.1 or ECEC4437_RS07700 | -
S-Adenosyl-L-methionine: Cycloartenol Methyltransferase | S-Adenosyl-L-methionine + Cycloartenol <=> 24-Methylenecycloartanol + S-Adenosyl-L-homocysteine + proton | cytosol | - | WP_000816232.1 or ECEC4437_RS07700 | -
S-Adenosyl-L-methionine:cytochrome-c-L-lysine N6-methyltransferase | Protein N6,N6-dimethyl-L-lysine + S-Adenosyl-L-methionine <=> Protein N6,N6,N6-trimethyl-L-lysine + S-Adenosyl-L-homocysteine | cytosol | - | ECEC4437_RS10815 | -
S-Adenosyl-L-methionine:calmodulin-L-lysine N6-methyltransferase | S-Adenosyl-L-methionine + Calmodulin L-lysine <=> S-Adenosyl-L-homocysteine + Calmodulin N6-methyl-L-lysine + proton | cytosol | - | ECEC4437_RS10815 | -
S-adenosyl-L-methionine:16-methoxy-2,3-dihydro-3-hydroxytabersonine N-methyltransferase | 16-Methoxy-2,3-dihydro-3-hydroxytabersonine + S-Adenosyl-L-methionine <=> S-Adenosyl-L-homocysteine + Deacetoxyvindoline + proton | cytosol | - | ECEC4437_RS23690 or WP_000805473.1 | -
S-Adenosyl-L-methionine:5,7,4-trihydroxyflavone 4-O-methyltransferase | S-Adenosyl-L-methionine + Apigenin <=> Acacetin + S-Adenosyl-L-homocysteine + proton | cytosol | - | WP_000098902.1 or ECEC4437_RS14195 | -
hydroxycinnamoyl-CoA:anthocyanidin 3,5-diglucoside 5-O-glucoside-6-O-hydroxycinnamoyltransferase | Caffeoyl-CoA + Pelargonidin 3,5-di-beta-D-glucoside <=> Coenzyme A + proton + Pelargonidin 3-glucoside 5-caffeoylglucoside | cytosol | - | ECEC4437_RS02870 | -
hydroxycinnamoyl-CoA:anthocyanidin 3,5-diglucoside 5-O-glucoside-6-O-hydroxycinnamoyltransferase | Caffeoyl-CoA + Delphinidin 3,5-diglucoside <=> Coenzyme A + Delphinidin 3-glucoside 5-caffoyl-glucoside + proton | cytosol | - | ECEC4437_RS02870 | -
hydroxycinnamoyl-CoA:anthocyanidin 3,5-diglucoside 5-O-glucoside-6-O-hydroxycinnamoyltransferase | 4-coumaroyl-CoA(4-) + Pelargonidin 3,5-di-beta-D-glucoside <=> Pelargonidin 3-O-beta-D-glucoside 5-O-(6-coumaroyl-beta-D-glucoside) + Coenzyme A | cytosol | - | ECEC4437_RS02870 | -
hydroxycinnamoyl-CoA:anthocyanidin 3,5-diglucoside 5-O-glucoside-6-O-hydroxycinnamoyltransferase | 4-coumaroyl-CoA(4-) + Delphinidin 3,5-diglucoside <=> Delphinidin 3-O-beta-D-glucoside 5-O-(6-coumaroyl-beta-D-glucoside) + Coenzyme A | cytosol | - | ECEC4437_RS02870 | -
hydroxycinnamoyl-CoA:anthocyanidin 3,5-diglucoside 5-O-glucoside-6-O-hydroxycinnamoyltransferase | Caffeoyl-CoA + Cyanin <=> Cyanidin 3-glucoside 5-caffeoylglucoside + Coenzyme A + proton | cytosol | - | ECEC4437_RS02870 | -
hydroxycinnamoyl-CoA:anthocyanidin 3,5-diglucoside 5-O-glucoside-6-O-hydroxycinnamoyltransferase | 4-coumaroyl-CoA(4-) + Cyanin <=> Cyanidin 3-O-beta-D-glucoside 5-O-(6-coumaroyl-beta-D-glucoside) + Coenzyme A | cytosol | - | ECEC4437_RS02870 | -
Kievitone-hydrate hydro-lyase | Kievitone hydrate <=> Water + Kievitone | cytosol | - | ECEC4437_RS16130 | -
4-Methylumbelliferyl-acetate acylhydrolase | 4-Methylumbelliferyl acetate + Water <=> Acetate + proton + Hymecromone | cytosol | - | ECEC4437_RS21835 or WP_000801803.1 | -
Malonyl-CoA:anthranilate N-malonyltransferase | anthranilate + Malonyl-CoA <=> Coenzyme A + N-Malonylanthranilate | cytosol | - | WP_001186649.1 or ECEC4437_RS23545 | -
(R)-mandelate:NAD+ 2-oxidoreductase | Nicotinamide adenine dinucleotide + (R)-Mandelate <=> Benzoylformate + proton + Nicotinamide adenine dinucleotide - reduced | cytosol | - | WP_000799956.1 or ECEC4437_RS04775 | -
Orsellinate carboxy-lyase | proton + Orsellinate <=> Carbon dioxide + Orcinol | cytosol | - | WP_000863205.1 | -
quercetin:oxygen 2,3-oxidoreductase (decyclizing) | O2 + Quercetin <=> 2-Protocatechoylphloroglucinolcarboxylate + carbon monoxide | cytosol | - | WP_000639806.1 | -
(R)-(+)-Citronellal:NAD+ Oxidoreductase | Water + Nicotinamide adenine dinucleotide + (R)-(+)-Citronellal <=> Citronellate + 2 proton + Nicotinamide adenine dinucleotide - reduced | cytosol | - | ECEC4437_RS04775 or WP_000799956.1 | -
(S)-(-)-Citronellal:NAD+ Oxidoreductase | Water + Nicotinamide adenine dinucleotide + (S)-3,7-Dimethyloct-6-enal <=> Citronellate + 2 proton + Nicotinamide adenine dinucleotide - reduced | cytosol | - | ECEC4437_RS04775 or WP_000799956.1 | -
thiomorpholine-3-carboxylate:NADP+ 5,6-oxidoreductase | Nicotinamide adenine dinucleotide phosphate + Thiomorpholine 3-carboxylate <=> 3,4-Dehydrothiomorpholine-3-carboxylate + proton + Nicotinamide adenine dinucleotide phosphate - reduced | cytosol | - | WP_001028088.1 or ECEC4437_RS19410 | -
thiomorpholine-3-carboxylate:NAD+ 5,6-oxidoreductase | Nicotinamide adenine dinucleotide + Thiomorpholine 3-carboxylate <=> 3,4-Dehydrothiomorpholine-3-carboxylate + proton + Nicotinamide adenine dinucleotide - reduced | cytosol | - | WP_001028088.1 or ECEC4437_RS19410 | -
violaxanthin-neoxanthin isomerase (epoxide-opening) | Violaxanthin <=> Neoxanthin | cytosol | - | ECEC4437_RS24375 or ECEC4437_RS20560 | -
violaxanthin-neoxanthin isomerase (epoxide-opening) | 9-cis-Neoxanthin <=> 9-cis-Violaxanthin | cytosol | - | ECEC4437_RS20560 or ECEC4437_RS24375 | -

Genes: WP_000816232.1, ECEC4437_RS07700, ECEC4437_RS10815, ECEC4437_RS02870, ECEC4437_RS16130, ECEC4437_RS21835, WP_000801803.1, WP_001186649.1, ECEC4437_RS23545, ECEC4437_RS23690, WP_000805473.1, WP_000799956.1, ECEC4437_RS04775, WP_000863205.1, WP_000639806.1, WP_000098902.1, ECEC4437_RS14195, WP_001028088.1, ECEC4437_RS19410, ECEC4437_RS24375, ECEC4437_RS20560

Subsystem: Flavonoid, isoflavonoid, and polyphenol metabolism